One subsystem of blankName (bsc-life/mteapy), a genome-scale metabolic model of Homo sapiens: 21 reactions and 14 genes.

1. MAR03218, EC 1.3.8.7, 1.3.8.8, 1.3.8.9, 1.3.99.-
   (13Z)-docosenoyl-CoA + FAD → FADH2 + trans,cis-2,13-docosadienoyl-CoA  (mitochondria)
   Genes: ACADVL or ACADL or ACADM or ACAD9

2. MAR03219, EC 4.2.1.17
   H2O + trans,cis-2,13-docosadienoyl-CoA → 3(S)-hydroxy-13-cis-docosenoyl-CoA  (mitochondria)
   Genes: HADHA and EHHADH and ECHS1

3. MAR03220, EC 1.1.1.35, 1.1.1.211
   3(S)-hydroxy-13-cis-docosenoyl-CoA + NAD+ → 3-oxo-13cis-docosenoyl-CoA + H+ + NADH  (mitochondria)
   Genes: HSD17B10 and HADHA and HADH

4. MAR03221, EC 2.3.1.16, 1.1.1.211
   3-oxo-13cis-docosenoyl-CoA + CoA → (11Z)-eicosenoyl-CoA + acetyl-CoA  (mitochondria)
   Genes: HADHA and HADHB and ACAA2

5. MAR03222, EC 1.3.8.7, 1.3.8.8, 1.3.8.9, 1.3.99.-
   (11Z)-eicosenoyl-CoA + FAD → FADH2 + trans,cis-2,11-eicosadienoyl-CoA  (mitochondria)
   Genes: ACADVL or ACADL or ACADM or ACAD9

6. MAR03223, EC 4.2.1.17
   H2O + trans,cis-2,11-eicosadienoyl-CoA → 3(S)-hydroxy-11-cis-eicosenoyl-CoA  (mitochondria)
   Genes: HADHA and EHHADH and ECHS1

7. MAR03224, EC 1.1.1.35, 1.1.1.211
   3(S)-hydroxy-11-cis-eicosenoyl-CoA + NAD+ → 3-oxo-11-cis-eicosenoyl-CoA + H+ + NADH  (mitochondria)
   Genes: HSD17B10 and HADHA and HADH

8. MAR03225, EC 2.3.1.16, 1.1.1.211
   3-oxo-11-cis-eicosenoyl-CoA + CoA → acetyl-CoA + oleoyl-CoA  (mitochondria)
   Genes: HADHA and HADHB and ACAA2

9. MAR03226, EC 1.3.8.7, 1.3.8.8, 1.3.8.9, 1.3.99.-
   FAD + oleoyl-CoA → FADH2 + trans,cis-octadeca-2,9-dienoyl-CoA  (mitochondria)
   Genes: ACADVL or ACADL or ACADM or ACAD9

10. MAR03227, EC 4.2.1.17
   H2O + trans,cis-octadeca-2,9-dienoyl-CoA → (S)-3-hydroxyoleyleoyl-CoA  (mitochondria)
   Genes: HADHA and EHHADH and ECHS1

11. MAR03228, EC 1.1.1.35, 1.1.1.211
   (S)-3-hydroxyoleyleoyl-CoA + NAD+ → 3-oxooleoyl-CoA + H+ + NADH  (mitochondria)
   Genes: HSD17B10 and HADHA and HADH

12. MAR03229, EC 2.3.1.16, 1.1.1.211
   3-oxooleoyl-CoA + CoA → 7-hexadecenoyl-CoA + acetyl-CoA  (mitochondria)
   Genes: HADHA and HADHB and ACAA2

13. MAR03230, EC 1.3.8.7, 1.3.8.8, 1.3.8.9, 1.3.99.-
   7-hexadecenoyl-CoA + FAD → FADH2 + trans,cis-hexadeca-2,7-dienoyl-CoA  (mitochondria)
   Genes: ACADVL or ACADL or ACADM or ACAD9
   Evidence: PMID 1047780, 8973539, 11135616

14. MAR03231, EC 4.2.1.17
   H2O + trans,cis-hexadeca-2,7-dienoyl-CoA → (S)-3-hydroxy-7-hexadecenoyl-CoA  (mitochondria)
   Genes: HADHA and EHHADH and ECHS1
   Evidence: PMID 9920399, 10407780, 9568246, 7923814

15. MAR03232, EC 1.1.1.35, 1.1.1.211
   (S)-3-hydroxy-7-hexadecenoyl-CoA + NAD+ → 3-oxo-7-hexadecenoyl-CoA + H+ + NADH  (mitochondria)
   Genes: HSD17B10 and HADHA and HADH
   Evidence: PMID 7923814, 8319713, 11427448, 9920399

16. MAR03233, EC 2.3.1.16, 1.1.1.211
   3-oxo-7-hexadecenoyl-CoA + CoA → 5-tetradecenoyl-CoA + acetyl-CoA  (mitochondria)
   Genes: HADHA and HADHB and ACAA2
   Evidence: PMID 7923814, 9920399, 9568246

17. MAR03234, EC 1.3.8.7, 1.3.8.8, 1.3.8.9, 1.3.99.-
   5-tetradecenoyl-CoA + FAD → FADH2 + trans,cis-myristo-2,5-dienoyl-CoA  (mitochondria)
   Genes: ACADVL or ACADL or ACADM or ACAD9
   Evidence: PMID 1047780, 8973539, 11135616

18. MAR03235, EC 4.2.1.17
   H2O + trans,cis-myristo-2,5-dienoyl-CoA → cis-(3S)-hydroxytetradec-5-enoyl-CoA  (mitochondria)
   Genes: HADHA and EHHADH and ECHS1
   Evidence: PMID 9568246, 7923814, 9920399, 10407780

19. MAR03236, EC 1.1.1.35, 1.1.1.211
   cis-(3S)-hydroxytetradec-5-enoyl-CoA + NAD+ → 3-oxomyrist-5-enoyl-CoA + H+ + NADH  (mitochondria)
   Genes: HSD17B10 and HADHA and HADH
   Evidence: PMID 8319713, 11427448, 9920399, 7923814

20. MAR03237, EC 2.3.1.16, 1.1.1.211
   3-oxomyrist-5-enoyl-CoA + CoA → (3Z)-dodecenoyl-CoA + acetyl-CoA  (mitochondria)
   Genes: HADHA and HADHB and ACAA2
   Evidence: PMID 9920399, 9568246, 7923814

21. 3-cis-Dodecenoyl-CoA delta3-cis-delta2-trans-isomerase, EC 5.3.3.8, 5.3.3.-
   (2E)-dodecenoyl-CoA ⇌ (3Z)-dodecenoyl-CoA  (mitochondria)
   Genes: ECH1 or ECI1 or ECI2
   Evidence: PMID 8486162

Genes: ACADVL, ACADL, ACADM, ACAD9, HADHA, EHHADH, ECHS1, HSD17B10, HADH, HADHB, ACAA2, ECH1, ECI1, ECI2

Subsystem: Beta oxidation of unsaturated fatty acids (n-9) (mitochondrial)